Model Exported from COBRA Toolbox (emilpaulitz/PCM): MetaCyc:pseudouridine degradation
Organism: an organism or community that the file does not name
3 reactions.

reaction | equation | compartment | EC | gene rule | PMID
R01055: uracil hydro-lyase (adding D-ribose 5-phosphate;pseudouridine-5'-phosphate-forming) | 2 H+, proton + D-Ribose 5-phosphate + Uracil + 0.448643 prot_standard -> H2O, water + Pseudouridine 5'-phosphate | chloroplast | 4.2.1.70 | - | -
R01055_REV: uracil hydro-lyase (adding D-ribose 5-phosphate;pseudouridine-5'-phosphate-forming) (reversible) | H2O, water + Pseudouridine 5'-phosphate + 0.448643 prot_standard -> 2 H+, proton + D-Ribose 5-phosphate + Uracil | chloroplast | 4.2.1.70 | - | -
R03315: ATP:pseudouridine 5'-phosphotransferase | Adenosine 5-triphosphate + H+, proton + Pseudouridine + 0.448643 prot_standard -> Adenosine 5-diphosphate + Pseudouridine 5'-phosphate | chloroplast | 2.7.1.83 | - | -